# Oxidative phosphorylation - Chlamydia trachomatis E/150
KEGG pathway ctk00190
Organism: Chlamydia trachomatis E/150 (Prokaryotes > Bacteria > Chlamydiota > Chlamydia)
Genes are placed on KEGG's reference pathway by orthology. The organism may not use every step.
Class: Metabolism > Energy metabolism

[Reactions]
- Succinate + Quinone => Fumarate + Hydroquinone. Quinone + Succinate <=> Hydroquinone + Fumarate (R02164, EC 1.3.5.1). Catalysed by succinate dehydrogenase iron-sulfur subunit: sdhB (E150_03120); succinate dehydrogenase cytochrome b subunit: E150_03135.

[Other genes on the map]
- E150_00070: cytochrome d ubiquinol oxidase subunit I [K00425; EC 7.1.1.7]
- E150_00075: cytochrome d ubiquinol oxidase subunit II [K00426; EC 7.1.1.7]
- E150_01595: V-type ATP synthase subunit A [K02117; EC 7.1.2.2, 7.2.2.1]
- E150_01590: V-type ATP synthase subunit B [K02118]
- E150_01585: V-type ATP synthase subunit D [K02120]
- E150_01605: V-type ATP synthase subunit E [K02121]
- E150_01580: V-type ATP synthase subunit I [K02123]
- E150_01575: V-type ATP synthase subunit K [K02124]
- E150_04115: inorganic pyrophosphatase [K01507; EC 3.6.1.1]
